Path2Models BMID000000141576: Pyruvate metabolism
Organism: Listeria monocytogenes serovar 1/2a (strain ATCC BAA-679 / EGD-e)
39 reactions and 57 genes.
The model assigns no subsystems; reactions are grouped by the KEGG pathway of their KEGG reaction, so a group may be only a fragment of its pathway. Arrows are two-way because the pipeline did not curate directions.

- CoA + acetoacetyl-CoA(4-) <-> 2 acetyl-CoA(4-) in the intracellular. Acetyl-CoA:acetyl-CoA C-acetyltransferase (EC 2.3.1.16, 2.3.1.9), encoded by lmo1414. KEGG R00238.
- dihydrolipoylprotein + acetyl-CoA(4-) <-> CoA + [Dihydrolipoyllysine-residue acetyltransferase] S-acetyldihydrolipoyllysine in the intracellular. acetyl-CoA:enzyme N6-(dihydrolipoyl)lysine S-acetyltransferase (EC 2.3.1.12), encoded by pdhC [lmo1054] or pdhA [lmo1052] or PdhB [lmo1053] or PdhD [lmo1055] or lmo1371. KEGG R02569.
- H(+) + [Dihydrolipoyllysine-residue acetyltransferase] S-acetyldihydrolipoyllysine + Thiamine diphosphate <-> 2-Hydroxyethyl-ThPP + Enzyme N6-(lipoyl)lysine in the intracellular. R03270 (EC 1.2.4.1), encoded by pdhA [lmo1052] or PdhB [lmo1053] or pdhC [lmo1054] or PdhD [lmo1055] or lmo1371. KEGG R03270.
- H(+) + H(+) + pyruvate + Thiamine diphosphate <-> CO(2) + 2-Hydroxyethyl-ThPP in the intracellular. pyruvate:thiamin diphosphate acetaldehydetransferase (decarboxylating) (EC 1.2.4.1, 2.2.1.6, 4.1.1.1), encoded by pdhA [lmo1052] or PdhB [lmo1053] or ilvB [lmo1984] or ilvH [lmo1985] or alsS [lmo2006] or pdhC [lmo1054] or PdhD [lmo1055] or lmo1371. KEGG R00014.
- NAD(+) + (S)-malate <-> NADH(2-) + CO(2) + pyruvate in the intracellular. (S)-malate:NAD+ oxidoreductase (decarboxylating) (EC 1.1.1.38, 1.1.1.39, 1.1.1.40, 4.1.1.3), encoded by lmo1915 or MetaCyc_LMO1915_MONOMER. KEGG R00214.
- H(+) + pyruvate + dioxygen + phosphate <-> CO(2) + hydrogen peroxide + acetyl phosphate(2-) in the intracellular. Pyruvate:oxygen 2-oxidoreductase (phosphorylating) (EC 1.2.3.3), encoded by lmo0722. KEGG R00207.
- CoA + acetyl phosphate(2-) <-> acetyl-CoA(4-) + phosphate in the intracellular. acetyl-CoA:phosphate acetyltransferase (EC 2.3.1.8), encoded by eutD [lmo2103] or MetaCyc_LMO2103_MONOMER. KEGG R00230.
- H2O + acetyl-CoA(4-) + 3-methyl-2-oxobutanoate <-> H(+) + CoA + (2S)-2-isopropylmalate(2-) in the intracellular. acetyl-CoA:3-methyl-2-oxobutanoate C-acetyltransferase (thioester-hydrolysing, carboxymethyl-forming) (EC 2.3.3.13, 4.1.3.12), encoded by leuA [lmo1987] or MetaCyc_LMO1987_MONOMER. KEGG R01213.
- H(+) + NADH(2-) + acetyl-CoA(4-) <-> CoA + acetaldehyde + NAD(+) in the intracellular. acetaldehyde:NAD+ oxidoreductase (CoA-acetylating) (EC 1.2.1.10), encoded by lmo1634 or MetaCyc_LMO1179_MONOMER. KEGG R00228.
- H2O + NADP(+) + acetaldehyde <-> 2 H(+) + acetate + NADPH in the intracellular. Acetaldehyde:NADP+ oxidoreductase (EC 1.2.1.3, 1.2.1.4, 1.2.1.5), encoded by MetaCyc_LMO1179_MONOMER. KEGG R00711.
- acetyl phosphate(2-) + ADP <-> acetate + ATP in the intracellular. ATP:acetate phosphotransferase (EC 2.7.2.1, 2.7.2.15), encoded by AckA2 [lmo1168] or ackA [lmo1581] or MetaCyc_LMO1168_MONOMER. KEGG R00315.
- acetate + propionyl-CoA(4-) <-> acetyl-CoA(4-) + propionate in the intracellular. Acetyl-CoA:propanoate CoA-transferase (EC 2.8.3.1), encoded by lmo2172. KEGG R00928.
- CoA + pyruvate <-> acetyl-CoA(4-) + formate in the intracellular. Acetyl-CoA:formate C-acetyltransferase (EC 1.97.1.4, 2.3.1.54), encoded by pflB [lmo1406] or pflA [lmo1917] or pdhA [lmo1052] or PdhB [lmo1053] or pdhC [lmo1054] or PdhD [lmo1055] or lmo1371 or MetaCyc_LMO1406_MONOMER or MetaCyc_LMO1917_MONOMER. KEGG R00212.
- H(+) + AMP + acetyl-CoA(4-) <-> CoA + acetyl AMP in the intracellular. acetyl adenylate:CoA acetyltransferase (EC 6.2.1.1), encoded by lmo2720. KEGG R00236.
- H(+) + acetate + ATP <-> diphosphate(3-) + acetyl AMP in the intracellular. ATP:acetate adenylyltransferase (EC 6.2.1.1), encoded by lmo2720. KEGG R00316.
- pyruvate + ATP + phosphate <-> H(+) + diphosphate(3-) + AMP + phosphoenolpyruvate in the intracellular. ATP:pyruvate,phosphate phosphotransferase (EC 2.7.9.1), encoded by lmo1867 or MetaCyc_LMO1867_MONOMER. KEGG R00206.
- pyruvate + ATP <-> H(+) + ADP + phosphoenolpyruvate in the intracellular. ATP:pyruvate 2-O-phosphotransferase (EC 2.7.1.40), encoded by pykA [lmo1570] or ndk [lmo1929] or lmo0411 or MetaCyc_LMO1570_MONOMER. KEGG R00200.
- H2O + pyruvate + ATP <-> 2 H(+) + AMP + phosphoenolpyruvate + phosphate in the intracellular. ATP:pyruvate,water phosphotransferase (EC 2.7.9.2), encoded by lmo0411 or pykA [lmo1570] or MetaCyc_LMO0411_MONOMER. KEGG R00199.
- pyruvate + ribonucleoside triphosphate <-> ribonucleoside diphosphate + phosphoenolpyruvate in the intracellular. NTP:pyruvate O2-phosphotransferase (EC 2.7.1.40), encoded by pykA [lmo1570] or lmo0411. KEGG R02320.
- CO(2) + ADP + phosphoenolpyruvate <-> ATP + oxaloacetate in the intracellular. ATP:oxaloacetate carboxy-lyase (transphosphorylating;phosphoenolpyruvate-forming) (EC 4.1.1.49), no gene assigned. KEGG R00341.
- pyruvate + ATP + bicarbonate <-> H(+) + oxaloacetate + ADP + phosphate in the intracellular. Pyruvate:carbon-dioxide ligase (ADP-forming) (EC 6.4.1.1), encoded by pycA [lmo1072]. KEGG R00344.
- pyruvate + (S)-malate <-> (S)-lactate + oxaloacetate in the intracellular. (S)-Lactate:oxaloacetate oxidoreductase (EC 1.1.99.7), encoded by ldh [lmo0210] or lmo1534 or lmo1667. KEGG R01447.
- H(+) + NADH(2-) + pyruvate <-> (S)-lactate + NAD(+) in the intracellular. (S)-Lactate:NAD+ oxidoreductase (EC 1.1.1.27), encoded by ldh [lmo0210] or lmo1534 or lmo1667 or MetaCyc_LMO0210_MONOMER. KEGG R00703.
- 2 H(+) + pyruvate + 2 ferrocytochrome c <-> (S)-lactate + 2 ferricytochrome c in the intracellular. (S)-Lactate:ferricytochrome-c 2-oxidoreductase (EC 1.1.2.3), encoded by ldh [lmo0210] or lmo1534 or lmo1667. KEGG R00196.
- H(+) + NADH(2-) + Enzyme N6-(lipoyl)lysine <-> dihydrolipoylprotein + NAD(+) in the intracellular. enzyme N6-(dihydrolipoyl)lysine:NAD+ oxidoreductase (EC 1.8.1.4), encoded by PdhD [lmo1055] or lmo1371 or lmo1372 or lmo1373 or lmo1374 or pdhA [lmo1052] or PdhB [lmo1053] or pdhC [lmo1054]. KEGG R07618.
- H(+) + NADH(2-) + pyruvate <-> (R)-lactate + NAD(+) in the intracellular. (R)-Lactate:NAD+ oxidoreductase (EC 1.1.1.28), encoded by MetaCyc_LMO0078_MONOMER. KEGG R00704.
- H(+) + (R)-lactate + glutathione <-> (R)-S-lactoylglutathionate(1-) + H2O in the intracellular. (R)-S-Lactoylglutathione hydrolase (EC 3.1.2.6), encoded by MetaCyc_LMO2167_MONOMER. KEGG R01736.
- methylglyoxal + glutathione <-> (R)-S-lactoylglutathionate(1-) in the intracellular. (R)-S-Lactoylglutathione methylglyoxal-lyase (isomerizing) (EC 4.4.1.5), encoded by lmo0406 or lmo2168 or MetaCyc_LMO2168_MONOMER. KEGG R02530.
- H(+) + NADH(2-) + oxaloacetate <-> NAD(+) + (S)-malate in the intracellular. (S)-malate:NAD+ oxidoreductase (EC 1.1.1.299, 1.1.1.37, 1.1.1.38), encoded by MetaCyc_LMO0210_MONOMER. KEGG R00342.
- H2O + fumarate(2-) <-> (S)-malate in the intracellular. (S)-malate hydro-lyase (fumarate-forming) (EC 4.2.1.2), encoded by fumC [lmo2225] or MetaCyc_LMO2225_MONOMER. KEGG R01082.
- CO(2) + pyruvate + NADPH <-> NADP(+) + (S)-malate in the intracellular. (S)-Malate:NADP+ oxidoreductase(oxaloacetate-decarboxylating) (EC 1.1.1.38, 1.1.1.39, 1.1.1.40, 4.1.1.3), encoded by MetaCyc_LMO1915_MONOMER. KEGG R00216.
- H2O + acetaldehyde + NAD(+) <-> 2 H(+) + NADH(2-) + acetate in the intracellular. Acetaldehyde:NAD+ oxidoreductase (EC 1.17.1.4, 1.2.1.18, 1.2.1.19, 1.2.1.21, 1.2.1.22, 1.2.1.24, 1.2.1.28, 1.2.1.3, 1.2.1.31, 1.2.1.32, 1.2.1.36, 1.2.1.39, 1.2.1.41, 1.2.1.46, 1.2.1.47, 1.2.1.48, 1.2.1.5, 1.2.1.69, 1.2.1.8, 1.5.1.12), encoded by MetaCyc_LMO1179_MONOMER. KEGG R00710.
- H2O + acetyl phosphate(2-) <-> H(+) + acetate + phosphate in the intracellular. Acetyl phosphate phosphohydrolase (EC 3.6.1.7), encoded by lmo1381. KEGG R00317.
- acetyl phosphate(2-) + phosphate <-> diphosphate(3-) + acetate in the intracellular. diphosphate:acetate phosphotransferase (EC 2.7.2.12), encoded by AckA2 [lmo1168] or ackA [lmo1581]. KEGG R00320.
- CoA + acetate + ATP <-> acetyl-CoA(4-) + ADP + phosphate in the intracellular. Acetate:CoA ligase (ADP-forming) (EC 6.2.1.13), encoded by lmo2720. KEGG R00229.
- H(+) + malonyl-CoA(5-) + ADP + phosphate <-> acetyl-CoA(4-) + ATP + bicarbonate in the intracellular. Acetyl-CoA:carbon-dioxide ligase (ADP-forming) (EC 6.4.1.2), encoded by lmo1356 or lmo1357 or accA [lmo1572] or accD [lmo1573]. KEGG R00742.
- H(+) + CO(2) + reduced ferredoxin + acetyl-CoA(4-) <-> CoA + oxidized ferredoxin + pyruvate in the intracellular. pyruvate:ferredoxin 2-oxidoreductase (CoA-acetylating) (EC 1.2.7.-, 1.2.7.1), encoded by pdhA [lmo1052] or PdhB [lmo1053] or pdhC [lmo1054] or PdhD [lmo1055] or lmo1371 or pflB [lmo1406] or pflA [lmo1917] or nifJ [lmo0829] or MetaCyc_LMO0829_MONOMER. KEGG R01196.
- H(+) + oxaloacetate <-> CO(2) + pyruvate in the intracellular. oxaloacetate carboxy-lyase (pyruvate-forming) (EC 1.1.1.38, 1.1.1.40, 4.1.1.-, 4.1.1.3), encoded by pycA [lmo1072]. KEGG R00217, R00219.
- succinate(2-) + Ubiquinone <-> Ubiquinol + fumarate(2-) in the intracellular. Succinate:ubiquinone oxidoreductase (EC 1.3.5.1), encoded by lmo0355. KEGG R02164.